One subsystem of AGORA2 Pseudomonas putida ND6, a genome-scale metabolic model of Pseudomonas putida ND6, version 2.01: 9 reactions and 19 genes.
Reactions are grouped by the subsystem they have in other AGORA2 strains.

reaction | equation | compartment | EC | gene rule | PMID
Carbamoyl-Phosphate Synthase (Glutamine-Hydrolysing) | 2 ATP + L-glutamine + H2O + Bicarbonate => 2 ADP + Carbamoyl phosphate + L-glutamate + 2 H+ + phosphate | cytoplasm | 6.3.5.5 | 231023.4.1655_1.peg or 231023.4.1656_4.peg | -
aspartate carbamoyltransferase | L-aspartate + Carbamoyl phosphate => N-Carbamoyl-L-aspartate + H+ + phosphate | cytoplasm | 2.1.3.2 | 231023.4.1976_5.peg | -
Dihydroorotase | (S)-dihydroorotate + H2O <=> N-Carbamoyl-L-aspartate + H+ | cytoplasm | 3.5.2.3 | 231023.4.1977_6.peg or 231023.4.3487_6.peg or 231023.4.3603_6.peg | -
CTP Synthase (Glutamine) | ATP + L-glutamine + H2O + UTP => ADP + CTP + L-glutamate + 2 H+ + phosphate | cytoplasm | 6.3.4.2 | 231023.4.1233_19.peg | -
dihydoorotic acid dehydrogenase (quinone8) | (S)-dihydroorotate + Ubiquinone-8 => Orotate + Ubiquinol-8 | cytoplasm | 1.3.5.2 | 231023.4.762_7.peg | -
Orotidine-5-phosphate pyrophosphate phosphoribosyltransferase | Orotate + 5-Phospho-alpha-D-ribose 1-diphosphate => Orotidine 5-phosphate + Diphosphate | cytoplasm | 2.4.2.10 | 231023.4.2321_13.peg | -
Orotidine-5-Phosphate Decarboxylase | H+ + Orotidine 5-phosphate => CO2 + UMP | cytoplasm | 4.1.1.23 | 231023.4.1023_14.peg | -
dihydroorotic acid (menaquinone-8) | (S)-dihydroorotate + Menaquinone 8 => Menaquinol 8 + Orotate | cytoplasm | 1.3.5.2 | 231023.4.762_7.peg | -
yUMP synthetase | alpha-D-Ribose 5-phosphate + uracil <=> H2O + Pseudouridine 5-phosphate | cytoplasm | 4.2.1.70 | ((YSA_RS19420 or YSA_RS05115) and YSA_RS09110) or (YSA_RS05375 and YSA_RS09725 and YSA_RS16425 and YSA_RS20620 and YSA_RS07725 and YSA_RS06355) | -

Genes: 231023.4.1976_5.peg, 231023.4.1655_1.peg, 231023.4.1656_4.peg, 231023.4.1233_19.peg, 231023.4.762_7.peg, 231023.4.1977_6.peg, 231023.4.3487_6.peg, 231023.4.3603_6.peg, 231023.4.1023_14.peg, 231023.4.2321_13.peg, YSA_RS19420, YSA_RS05115, YSA_RS09110, YSA_RS05375, YSA_RS09725, YSA_RS16425, YSA_RS20620, YSA_RS07725, YSA_RS06355

Subsystem: Pyrimidine synthesis